AGORA2 Ochrobactrum anthropi ATCC 49188: Glutathione metabolism
Organism: Ochrobactrum anthropi ATCC 49188
8 reactions and 13 genes.
Reactions are grouped by the subsystem they have in other AGORA2 strains.

- L-cysteinylglycine + Water → L-cysteine + Glycine in the cytoplasm. Alanyl Aminopeptidase (Cys-Gly) (EC 3.4.11.1, 3.4.11.2, 3.4.11.23, 3.4.13.-, 3.4.13.18), encoded by g.1468.peg.1573 or g.1468.peg.4777 or g.1468.peg.1839 or g.1468.peg.2298 or g.1468.peg.3870 or g.1468.peg.4378 or g.1468.peg.2098 or g.1468.peg.4170 or g.1468.peg.4378 or g.1468.peg.2098 or g.1468.peg.3870.
- ATP + L-cysteine + L-glutamate → ADP + gamma-L-Glutamyl-L-cysteine + proton + hydrogenphosphate in the cytoplasm. Gamma-Glutamylcysteine Synthetase (EC 6.3.2.2), encoded by g.1468.peg.2210.
- ATP + gamma-L-Glutamyl-L-cysteine + Glycine → ADP + Reduced glutathione + proton + hydrogenphosphate in the cytoplasm. Glutathione Synthetase (EC 6.3.2.3), encoded by g.1468.peg.4047.
- 2 Reduced glutathione + Nicotinamide adenine dinucleotide phosphate ⇌ Oxidized glutathione + proton + Nicotinamide adenine dinucleotide phosphate - reduced in the cytoplasm. glutathione disulfide reductase (EC 1.8.1.7), encoded by g.1468.peg.1537.
- 5-oxoprolinate + ATP + 2 Water → ADP + L-glutamate + proton + hydrogenphosphate in the cytoplasm. 5-Oxoproline Amidohydrolase (ATP-Hydrolysing) (Ir) (EC 3.5.2.9), encoded by g.1468.peg.1717.
- L-3-Cyanoalanine + L-glutamate + proton ⇌ gamma-Glutamyl-beta-cyanoalanine + Water in the cytoplasm. (5-Glutamyl)-peptide:amino-acid 5-glutamyltransferase (EC 2.3.2.2), encoded by g.1468.peg.3425.
- L-3-Cyanoalanine + L-glutamate + 2 proton → gamma-Glutamyl-3-aminopropiononitrile + Carbon dioxide + Water in the cytoplasm. (5-Glutamyl)-peptide:amino-acid 5-glutamyltransferase (EC 2.3.2.2), encoded by g.1468.peg.3425.
- L-cysteinylglycine + L-glutamate → Reduced glutathione + Water in the cytoplasm. Gamma-glutamyltransferase (EC 2.3.2.2), encoded by g.1468.peg.3425.

Genes: g.1468.peg.3425, g.1468.peg.1573, g.1468.peg.4777, g.1468.peg.1839, g.1468.peg.2298, g.1468.peg.3870, g.1468.peg.4378, g.1468.peg.2098, g.1468.peg.4170, g.1468.peg.2210, g.1468.peg.1537, g.1468.peg.4047, g.1468.peg.1717